1958820.0 (lanl/friendlyNets): Streptomycin biosynthesis
Organism: Bacteroidales bacterium Phil12
5 reactions and 10 genes.
The model file names no subsystems; reactions are grouped by the subsystem or pathway that their identifiers have in BiGG, VMH, KEGG or MetaCyc, so a group may be only a fragment of its pathway.

- L-Inositol + NAD <=> 2-Inosose + NADH + H+ in the cytosol. myo-Inositol:NAD+ 2-oxidoreductase (EC 1.1.1.18), encoded by MDA3822206.1 or MDA3822951.1 or MDA3823796.1 or MDA3824064.1 or MDA3822290.1 or MDA3823928.1.
- Glucose-1-phosphate + TTP => PPi + dTDPglucose in the cytosol. dTTP:alpha-D-glucose-1-phosphate thymidylyltransferase (EC 2.7.7.24), encoded by MDA3821762.1.
- dTDPglucose => H2O + dTDP-4-oxo-6-deoxy-D-glucose in the cytosol. dTDPglucose 4,6-hydro-lyase (EC 4.2.1.46), encoded by MDA3821669.1 or MDA3821082.1.
- dTDP-4-oxo-6-deoxy-D-glucose <=> dTDP-4-oxo-L-rhamnose in the cytosol. dTDP-4-dehydro-6-deoxy-D-glucose 3,5-epimerase (EC 5.1.3.13), encoded by MDA3821761.1.
- NADPH + H+ + dTDP-4-oxo-L-rhamnose => NADP + dTDP-rhamnose in the cytosol. dTDP-6-deoxy-L-mannose:NADP+ 4-oxidoreductase (EC 1.1.1.133), no gene assigned.